A KEGG organism pathway
Organism: Alteromonas mediterranea UM4b (Prokaryotes > Bacteria > other Gammaproteobacteria > Alteromonas)
Genes are placed on KEGG's reference pathway by orthology. The organism may not use every step.

Reaction sequence 1:
1) Acetyl-CoA <=> Acetyl phosphate. Acetyl-CoA + Orthophosphate <=> CoA + Acetyl phosphate (R00230, EC 2.3.1.8). Catalysed by phosphate acetyltransferase: I636_07650.
2) Acetyl phosphate <=> Acetate. ATP + Acetate <=> ADP + Acetyl phosphate (R00315, EC 2.7.2.1). Catalysed by acetate kinase: I636_07645, I636_15965.

Further reactions:
* L-Cysteate => Taurine. L-Cysteate <=> Taurine + CO2 (R01682, EC 4.1.1.15). Catalysed by glutamate decarboxylase: I636_17605.
* L-Glutamate => 2-Oxoglutarate. L-Glutamate + NAD+ + H2O <=> 2-Oxoglutarate + Ammonia + NADH + H+ (R00243, EC 1.4.1.2). Catalysed by glutamate dehydrogenase: I636_10345.
* Taurine => 5-L-Glutamyl-taurine. (5-L-Glutamyl)-peptide + Taurine <=> Peptide + 5-L-Glutamyl-taurine (R01687, EC 2.3.2.2). Catalysed by gamma-glutamyltranspeptidase / glutathione hydrolase: I636_02185, I636_02705, I636_11010.
* L-Alanine <=> Pyruvate. L-Alanine + NAD+ + H2O <=> Pyruvate + Ammonia + NADH + H+ (R00396, EC 1.4.1.1). Catalysed by alanine dehydrogenase: I636_10660.
* 3-Sulfino-L-alanine => Hypotaurine. 3-Sulfino-L-alanine <=> Hypotaurine + CO2 (R02466, EC 4.1.1.15). Catalysed by glutamate decarboxylase: I636_17605.

The pathway described above: Taurine and hypotaurine metabolism - Alteromonas mediterranea UM4b
KEGG pathway amad00430
Class: Metabolism > Metabolism of other amino acids

Modules complete in this genome:
* Phosphate acetyltransferase-acetate kinase pathway, acetyl-CoA => acetate (M00579)
